Lipopolysaccharide biosynthesis in Thiobacillus denitrificans ATCC 25259
Subsystem of KBase model GCF_000012745.1, a genome-scale metabolic model of Thiobacillus denitrificans ATCC 25259. It holds 18 reactions and 13 genes.
The model file names no subsystems; reactions are grouped by the subsystem or pathway that their identifiers have in BiGG, VMH, KEGG or MetaCyc, so a group may be only a fragment of its pathway.

1. phosphoenolpyruvate:D-arabinose-5-phosphate C-(1-carboxyvinyl)transferase (phosphate-hydrolysing, 2-carboxy-2-oxoethyl-forming) (rxn02331_c0), EC 2.5.1.55, 4.1.2.16
   H2O + Phosphoenolpyruvate + D-Arabinose5-phosphate => Phosphate + 3-Deoxy-D-manno-octulosonate8-phosphate  (cytosol)
   Genes: TBD_RS03135

2. 3-Deoxy-D-manno-octulosonate-8-phosphate 8-phosphohydrolase (rxn02404_c0), EC 3.1.3.45
   H2O + 3-Deoxy-D-manno-octulosonate8-phosphate => Phosphate + KDO  (cytosol)
   Genes: TBD_RS02715

3. CTP:3-deoxy-D-manno-octulosonate cytidylyltransferase (rxn02405_c0), EC 2.7.7.38
   CTP + KDO => PPi + H+ + CMP-KDO  (cytosol)
   Genes: TBD_RS07515

4. CMP-3-deoxy-D-manno-oct-2-ulosonate:(KDO)-lipid IVA 3-deoxy-D-manno-oct-2-ulosonate transferase (rxn03439_c0), EC 2.4.99.13
   CMP-KDO + KDO-lipid IV(A) => CMP + H+ + kdo2-lipid iva  (cytosol)

5. Endotoxin Synthesis (lauroyl transferase) (rxn06865_c0), EC 2.3.1.-, 2.3.1.241
   kdo2-lipid iva + Dodecanoyl-ACP => Lauroyl-KDO2-lipid IV(A) + ACP  (cytosol)
   Genes: TBD_RS12665 and TBD_RS12660

6. Endotoxin Synthesis (myristoyl transferase) (rxn06848_c0), EC 2.3.1.-
   Lauroyl-KDO2-lipid IV(A) + Myristoyl-ACP => kdo2-lipid a + ACP  (cytosol)

7. CMP-3-deoxy-D-manno-oct-2-ulosonate:lipid IVA 3-deoxy-D-manno-oct-2-ulosonate transferase (rxn03182_c0), EC 2.4.99.12
   CMP-KDO + Lipid IV(A) => CMP + H+ + KDO-lipid IV(A)  (cytosol)

8. (R)-3-Hydroxytetradecanoly-[acyl-carrier-protein]:UDP-N-acetyl-glucosamine 3-O-(3-hydroxytetradecanoyl)transferase (rxn06729_c0), EC 2.3.1.129
   UDP-N-acetylglucosamine + H+ + HMA => UDP-3-O-(beta-hydroxymyristoyl)-N-acetylglucosamine + ACP  (cytosol)
   Genes: TBD_RS04045

9. UDP-3-O-[(3R)-3-hydroxymyristoyl]-N-acetylglucosamine amidohydrolase (rxn03146_c0), EC 3.5.1.108
   H2O + UDP-3-O-(beta-hydroxymyristoyl)-N-acetylglucosamine <=> Acetate + UDP-3-O-(beta-hydroxymyristoyl)-D-glucosamine  (cytosol)
   Genes: TBD_RS00630

10. (3R)-3-hydroxymyristoyl-[acyl-carrier protein]:UDP-3-O-[(3R)-3-hydroxymyristoyl]-alpha-D-glucosamine N-acetyltransferase (rxn06723_c0), EC 2.3.1.191
   UDP-3-O-(beta-hydroxymyristoyl)-D-glucosamine + HMA => UDP-2,3-bis(3-hydroxytetradecanoyl)glucosamine + ACP  (cytosol)
   Genes: TBD_RS04035

11. UDP-2,3-bis(3-hydroxytetradecanoyl)glucosamine:2,3-bis-(3-hydroxytetradecanoyl)-alpha-D-glucosaminyl-1-phosphate 2,3-bis(3-hydroxytetradecanoyl)-glucosaminyltransferase (rxn03159_c0), EC 2.4.1.182
   UDP-2,3-bis(3-hydroxytetradecanoyl)glucosamine + Lipid X <=> UDP + Lipid A disaccharide  (cytosol)
   Genes: TBD_RS04050

12. ATP:2,3,2',3'-tetrakis(3-hydroxytetradecanoyl)-D-glucosaminyl-beta-D-1,6-glucosaminyl-alpha-phosphate 4-O'-phosphotransferase (rxn03181_c0), EC 2.7.1.130
   ATP + Lipid A disaccharide <=> ADP + H+ + Lipid IV(A)  (cytosol)
   Genes: TBD_RS07530

13. UDP-2,3-bis[(3R)-3-hydroxymyristoyl]-alpha-D-glucosamine 2,3-bis[(3R)-3-hydroxymyristoyl]-beta-D-glucosaminyl 1-phosphate phosphohydrolase (rxn03130_c0), EC 3.6.1.54
   H2O + UDP-2,3-bis(3-hydroxytetradecanoyl)glucosamine => 2 H+ + UMP + Lipid X  (cytosol)
   Genes: TBD_RS09555

14. D-glycero-beta-D-manno-heptose-7-phosphate aldose-ketose-isomerase (rxn03917_c0), EC 5.3.1.28
   Sedoheptulose7-phosphate => D-Glycero-D-manno-heptose7-phosphate  (cytosol)

15. ATP:D-glycero-beta-D-manno-heptose 7-phosphate 1-phosphotransferase (rxn03918_c0), EC 2.7.1.167
   ATP + D-Glycero-D-manno-heptose7-phosphate => ADP + H+ + D-Glycero-D-manno-heptose1-7-bisphosphate  (cytosol)

16. D-glycero-beta-D-manno-heptose 1,7-bisphosphate 7-phosphohydrolase (rxn03919_c0), EC 3.1.3.82
   H2O + D-Glycero-D-manno-heptose1-7-bisphosphate => Phosphate + D-Glycero-D-manno-heptose1-phosphate  (cytosol)
   Genes: TBD_RS03770

17. ATP:D-glycero-beta-D-manno-heptose 1-phosphate adenylyltransferase (rxn03916_c0), EC 2.7.7.70
   ATP + D-Glycero-D-manno-heptose1-phosphate => PPi + ADP-D-glycero-D-manno-heptose  (cytosol)

18. ADP-D-glycero-D-manno-heptose 6-epimerase (rxn03511_c0), EC 5.1.3.20
   ADP-D-glycero-D-manno-heptose <=> ADP-L-glycero-D-manno-heptose  (cytosol)
   Genes: TBD_RS04845